Path2Models BMID000000141049: Folate biosynthesis
Organism: Shewanella pealeana (strain ATCC 700345 / ANG-SQ1)
27 reactions and 34 genes.
The model assigns no subsystems; reactions are grouped by the KEGG pathway of their KEGG reaction, so a group may be only a fragment of its pathway. Arrows are two-way because the pipeline did not curate directions.

- H(+) + NADH(2-) + folate <-> dihydrofolate(2-) + NAD(+) in the intracellular. dihydrofolate:NAD+ oxidoreductase (EC 1.5.1.3), encoded by Spea_0857.
- H(+) + NADH(2-) + dihydrofolate(2-) <-> (6S)-5,6,7,8-tetrahydrofolate + NAD(+) in the intracellular. 5,6,7,8-tetrahydrofolate:NAD+ oxidoreductase (EC 1.5.1.3), encoded by Spea_0857.
- 2 H(+) + 2 NADH(2-) + folate <-> (6S)-5,6,7,8-tetrahydrofolate + 2 NAD(+) in the intracellular. 5,6,7,8-tetrahydrofolate:NAD+ oxidoreductase (EC 1.5.1.3), encoded by Spea_0857.
- H(+) + dihydrofolate(2-) + NADPH <-> NADP(+) + (6S)-5,6,7,8-tetrahydrofolate in the intracellular. 5,6,7,8-tetrahydrofolate:NADP+ oxidoreductase (EC 1.5.1.3), encoded by Spea_0857 or MetaCyc_GHG5_897_MONOMER.
- H(+) + NADPH + folate <-> dihydrofolate(2-) + NADP(+) in the intracellular. dihydrofolate:NADP+ oxidoreductase (EC 1.5.1.3), encoded by Spea_0857.
- H(+) + dihydrofolate(2-) + ADP + phosphate <-> ATP + L-glutamate + 7,8-dihydropteroate in the intracellular. 7,8-dihydropteroate:L-glutamate ligase (ADP-forming) (EC 6.3.2.12, 6.3.2.17), encoded by Spea_1618 or MetaCyc_GHG5_1703_MONOMER.
- 2-Amino-4-hydroxy-6-hydroxymethyl-7,8-dihydropteridine diphosphate + 4-aminobenzoate <-> diphosphate(3-) + 7,8-dihydropteroate in the intracellular. 2-amino-4-hydroxy-6-hydroxymethyl-7,8-dihydropteridine-diphosphate:4-aminobenzoate 2-amino-4-hydroxydihydropteridine-6-methenyltransferase (EC 2.5.1.15), encoded by Spea_3066 or MetaCyc_GHG5_3211_MONOMER.
- H2O + 7,8-dihydropteroate <-> 4-aminobenzoate + 2-amino-6-(hydroxymethyl)-7,8-dihydropteridin-4-ol in the intracellular. 2-amino-4-hydroxy-6-hydroxymethyl-7,8-dihydropteridine:4-aminobenzoate 2-amino-4-hydroxydihydropteridine-6-methenyltransferase (EC 2.5.1.15), encoded by Spea_3066.
- H(+) + 2-Amino-4-hydroxy-6-hydroxymethyl-7,8-dihydropteridine diphosphate + AMP <-> ATP + 2-amino-6-(hydroxymethyl)-7,8-dihydropteridin-4-ol in the intracellular. ATP:2-amino-4-hydroxy-6-hydroxymethyl-7,8-dihydropteridine 6'-pyrophosphotransferase (EC 2.7.6.3), encoded by Spea_0695 or Spea_0966 or MetaCyc_GHG5_1007_MONOMER or MetaCyc_GHG5_735_MONOMER.
- 7,8-dihydroneopterin <-> glycolaldehyde + 2-amino-6-(hydroxymethyl)-7,8-dihydropteridin-4-ol in the intracellular. 2-amino-4-hydroxy-6-(D-erythro-1,2,3-trihydroxypropyl)-7,8-dihydropteridine glycolaldehyde-lyase (EC 4.1.2.25), encoded by Spea_0965 or MetaCyc_GHG5_1006_MONOMER.
- H(+) + pyruvate + 4-aminobenzoate <-> 4-amino-4-deoxychorismate(1-) in the intracellular. 4-amino-4-deoxychorismate pyruvate-lyase (EC 4.1.3.38), encoded by Spea_1921 or MetaCyc_GHG5_2011_MONOMER or MetaCyc_GHG5_2010_MONOMER.
- chorismate(2-) + L-glutamine zwitterion <-> 4-amino-4-deoxychorismate(1-) + L-glutamate in the intracellular. chorismate:L-glutamine aminotransferase (EC 2.6.1.85), encoded by Spea_2037 or Spea_3519 or MetaCyc_GHG5_2133_MONOMER or MetaCyc_GHG5_2515_MONOMER.
- Tetrahydrofolyl-[Glu](n) + ATP + L-glutamate <-> Tetrahydrofolyl-[Glu](n) + ADP + phosphate in the intracellular. Tetrahydrofolyl-[Glu](n):L-glutamate gamma-ligase (ADP-forming) (EC 6.3.2.17), encoded by Spea_1618.
- ATP + (6S)-5,6,7,8-tetrahydrofolate + L-glutamate <-> a tetrahydrofolate-glutamate + ADP + phosphate in the intracellular. Tetrahydrofolate:L-glutamate gamma-ligase (ADP-forming) (EC 6.3.2.17), encoded by Spea_1618.
- H2O + GTP <-> diphosphate(3-) + cyclic pyranopterin monophosphate hydrate in the intracellular. GTP 8,9-lyase (cyclic pyranopterin monophosphate-forming) (EC 4.1.99.18), encoded by Spea_4099 or Spea_4118 or Spea_4120.
- cyclic pyranopterin monophosphate hydrate + 2 a sulfur acceptor <-> Molybdopterin in the intracellular. R09395, encoded by Spea_4116 or Spea_4117.
- H2O + 7,8-dihydroneopterin 3'-triphosphate(4-) <-> H(+) + diphosphate(3-) + 7,8-dihydroneopterin 3'-phosphate(2-) in the intracellular. R04638 (EC 3.6.1.-, 3.6.1.n4), no gene assigned.
- phosphate + 7,8-dihydroneopterin <-> 7,8-dihydroneopterin 3'-phosphate(2-) + H2O in the intracellular. R04621 (EC 3.6.1.-), no gene assigned.
- 2 H(+) + 2 NADPH + folate <-> 2 NADP(+) + (6S)-5,6,7,8-tetrahydrofolate in the intracellular. 5,6,7,8-tetrahydrofolate:NADP+ oxidoreductase (EC 1.5.1.3), encoded by Spea_0857.
- 3 H(+) + 7-cyano-7-deazaguanine + 2 NADPH <-> 7-ammoniomethyl-7-deazaguanine + 2 NADP(+) in the intracellular. 7-aminomethyl-7-carbaguanine:NADP+ oxidoreductase (EC 1.7.1.13), encoded by Spea_2902 or MetaCyc_GHG5_3045_MONOMER.
- H(+) + H2O + 7,8-dihydroneopterin 3'-triphosphate(4-) <-> 2,5-Diamino-6-(5'-triphosphoryl-3',4'-trihydroxy-2'-oxopentyl)- amino-4-oxopyrimidine in the intracellular. 2-Amino-4-hydroxy-6-(erythro-1,2,3-trihydroxypropyl) dihydropteridine triphosphate hydrolase (EC 3.5.4.16), encoded by Spea_3842.
- H(+) + triaminopyrimidine triphosphate <-> 2,5-Diamino-6-(5'-triphosphoryl-3',4'-trihydroxy-2'-oxopentyl)- amino-4-oxopyrimidine in the intracellular. 2,5-Diaminopyrimidine nucleoside triphosphate mutase (EC 3.5.4.16), encoded by Spea_3842.
- H(+) + H2O + GTP <-> Formamidopyrimidine nucleoside triphosphate in the intracellular. GTP 8,9-hydrolase (EC 3.5.4.16), encoded by Spea_3842.
- H2O + Formamidopyrimidine nucleoside triphosphate <-> 2 H(+) + formate + triaminopyrimidine triphosphate in the intracellular. formamidopyrimidine nucleoside triphosphate amidohydrolase (EC 3.5.4.16), encoded by Spea_3842.
- 3 H2O + 7,8-dihydroneopterin 3'-triphosphate(4-) <-> 2 H(+) + 3 phosphate + 7,8-dihydroneopterin in the intracellular. 2-Amino-4-hydroxy-6-(erythro-1,2,3-trihydroxypropyl) dihydropteridine triphosphate phosphohydrolase (alkaline optimum) (EC 3.1.3.1), encoded by Spea_0598 or Spea_0820 or Spea_0989 or Spea_1144 or Spea_1145.
- H(+) + 6-carboxy-5,6,7,8-tetrahydropterin <-> NH4(+) + 7-carboxy-7-deazaguanine in the intracellular. 6-carboxy-5,6,7,8-tetrahydropterin ammonia-lyase (EC 4.3.99.3), encoded by Spea_2348.
- H(+) + H2O + 7-cyano-7-deazaguanine + ADP + phosphate <-> NH4(+) + ATP + 7-carboxy-7-deazaguanine in the intracellular. 7-carboxy-7-carbaguanine:ammonia ligase (ADP-forming) (EC 6.3.4.20), encoded by Spea_2349.